One subsystem of Lactobacillus mucosae strain KHPX11 (Tjmoutinho/Lactobacillus), a genome-scale metabolic model of Limosilactobacillus mucosae: 11 reactions and 10 genes.
The model file names no subsystems; reactions are grouped by the subsystem or pathway that their identifiers have in BiGG, VMH, KEGG or MetaCyc, so a group may be only a fragment of its pathway.

- CDPparatose ⇌ CDPtyvelose in the cytosol. CDP-3,6-dideoxy-D-glucose 2-epimerase (EC 5.1.3.10), encoded by 97478_._21_._peg_._1094.
- N-Acetyl-D-glucosamine 6-phosphate ⇌ N-Acetyl-D-glucosamine1-phosphate in the cytosol. N-Acetyl-D-glucosamine 1-phosphate 1,6-phosphomutase (EC 5.4.2.3), encoded by 97478_._21_._peg_._445.
- UTP + N-Acetyl-D-glucosamine1-phosphate ⇌ PPi + UDP-N-acetylglucosamine in the cytosol. UTP:N-acetyl-alpha-D-glucosamine-1-phosphate uridylyltransferase (EC 2.7.7.23), encoded by (97478_._21_._peg_._272 and 97478_._21_._peg_._272) or 97478_._21_._peg_._334.
- H2O + UDP-N-acetylglucosamine → UDP + N-Acetyl-D-mannosamine in the cytosol. UDP-N-acetyl-D-glucosamine 2-epimerase (EC 3.2.1.183, 5.1.3.14), encoded by 97478_._21_._peg_._1094.
- UDP-N-acetylglucosamine ⇌ UDP-N-acetyl-D-galactosamine in the cytosol. UDP-N-acetyl-D-glucosamine 4-epimerase (EC 5.1.3.2, 5.1.3.7), encoded by 97478_._21_._peg_._800.
- UDP-N-acetylglucosamine ⇌ UDP-N-acetyl-D-mannosamine in the cytosol. UDP-N-acetyl-D-glucosamine 2-epimerase (EC 5.1.3.14), encoded by 97478_._21_._peg_._1094.
- UDP-N-acetylglucosamine + Phosphoenolpyruvate ⇌ Phosphate + UDP-N-acetylglucosamine enolpyruvate in the cytosol. Phosphoenolpyruvate:UDP-N-acetyl-D-glucosamine 1-carboxyvinyl-transferase (EC 2.5.1.7), encoded by 97478_._21_._peg_._136 or 97478_._21_._peg_._283.
- NADP + UDP-MurNAc ⇌ NADPH + H+ + UDP-N-acetylglucosamine enolpyruvate in the cytosol. UDP-N-acetylmuramate:NADP+ oxidoreductase (EC 1.1.1.158, 1.3.1.98), encoded by 97478_._21_._peg_._715.
- Acetyl-CoA + D-Glucosamine1-phosphate → CoA + H+ + N-Acetyl-D-glucosamine1-phosphate in the cytosol. Acetyl-CoA:D-glucosamine-1-phosphate N-acetyltransferase (EC 2.3.1.157), encoded by 97478_._21_._peg_._272 and 97478_._21_._peg_._272.
- ATP + D-Galacturonate ⇌ ADP + H+ + D-Galacturonate 1-phosphate in the cytosol. ATP:D-galacturonate 1-phosphotransferase (EC 2.7.1.44), encoded by 97478_._21_._peg_._488.
- D-Glucosamine1-phosphate ⇌ D-Glucosamine phosphate in the cytosol. D-Glucosamine 1-phosphate 1,6-phosphomutase (EC 5.4.2.10), encoded by 97478_._21_._peg_._711.

Genes: 97478_._21_._peg_._1094, 97478_._21_._peg_._800, 97478_._21_._peg_._445, 97478_._21_._peg_._715, 97478_._21_._peg_._136, 97478_._21_._peg_._283, 97478_._21_._peg_._272, 97478_._21_._peg_._488, 97478_._21_._peg_._711, 97478_._21_._peg_._334

Subsystem: Amino sugar and nucleotide sugar metabolism